A KEGG organism pathway
Organism: Pseudomonas aeruginosa LESB58 (Prokaryotes > Bacteria > other Gammaproteobacteria > Pseudomonas)
Derived from the reference map by orthology, which does not show that the pathway is active here.

Reaction sequence 1
Step 1: Pyruvate => (S)-2-Acetolactate. (S)-2-Acetolactate + CO2 <=> 2 Pyruvate (R00226, EC 2.2.1.6). Catalysed by acetolactate synthase I/II/III large subunit: PLES_07471, PLES_32871, PLES_39961, ilvI (PLES_50811); acetolactate synthase I/III small subunit: ilvH (PLES_50801).
Step 2: (S)-2-Acetolactate <=> 3-Hydroxy-3-methyl-2-oxobutanoic acid (R05071, EC 1.1.1.86). Catalysed by ketol-acid reductoisomerase: ilvC (PLES_50791).
Step 3: 3-Hydroxy-3-methyl-2-oxobutanoic acid <=> (R)-2,3-Dihydroxy-3-methylbutanoate. (R)-2,3-Dihydroxy-3-methylbutanoate + NADP+ <=> 3-Hydroxy-3-methyl-2-oxobutanoic acid + NADPH + H+ (R04440, EC 1.1.1.86). Catalysed by ketol-acid reductoisomerase: ilvC.
- Alternative to steps 2-3: (S)-2-Acetolactate => (R)-2,3-Dihydroxy-3-methylbutanoate. (R)-2,3-Dihydroxy-3-methylbutanoate + NADP+ <=> (S)-2-Acetolactate + NADPH + H+ (R04439, EC 1.1.1.86). Catalysed by ketol-acid reductoisomerase: ilvC.
Step 4: (R)-2,3-Dihydroxy-3-methylbutanoate => 3-Methyl-2-oxobutanoic acid. (R)-2,3-Dihydroxy-3-methylbutanoate <=> 3-Methyl-2-oxobutanoic acid + H2O (R04441, EC 4.2.1.9). Catalysed by dihydroxy-acid dehydratase: ilvD (PLES_03501).
Step 5: 3-Methyl-2-oxobutanoic acid => L-Valine. L-Valine + 2-Oxoglutarate <=> 3-Methyl-2-oxobutanoic acid + L-Glutamate (R01214, EC 2.6.1.42). Catalysed by branched-chain amino acid aminotransferase: ilvE (PLES_54021).
Step 6: New starting compound: 2-Oxobutanoate => (S)-2-Aceto-2-hydroxybutanoate. Pyruvate + 2-Oxobutanoate <=> (S)-2-Aceto-2-hydroxybutanoate + CO2 (R08648, EC 2.2.1.6). Catalysed by acetolactate synthase I/II/III large subunit: PLES_07471, PLES_32871, PLES_39961, ilvI; acetolactate synthase I/III small subunit: ilvH.
Step 7: (S)-2-Aceto-2-hydroxybutanoate <=> (R)-3-Hydroxy-3-methyl-2-oxopentanoate (R05069, EC 1.1.1.86). Catalysed by ketol-acid reductoisomerase: ilvC.
Step 8: (R)-3-Hydroxy-3-methyl-2-oxopentanoate <=> (R)-2,3-Dihydroxy-3-methylpentanoate. (R)-2,3-Dihydroxy-3-methylpentanoate + NADP+ <=> (R)-3-Hydroxy-3-methyl-2-oxopentanoate + NADPH + H+ (R05068, EC 1.1.1.86). Catalysed by ketol-acid reductoisomerase: ilvC.
Step 9: (R)-2,3-Dihydroxy-3-methylpentanoate => (S)-3-Methyl-2-oxopentanoic acid. (R)-2,3-Dihydroxy-3-methylpentanoate <=> (S)-3-Methyl-2-oxopentanoic acid + H2O (R05070, EC 4.2.1.9). Catalysed by dihydroxy-acid dehydratase: ilvD.
Step 10: (S)-3-Methyl-2-oxopentanoic acid => L-Isoleucine. L-Isoleucine + 2-Oxoglutarate <=> (S)-3-Methyl-2-oxopentanoic acid + L-Glutamate (R02199, EC 2.6.1.42). Catalysed by branched-chain amino acid aminotransferase: ilvE.

Reaction sequence 2
Step 1: 3-Methyl-2-oxobutanoic acid + Acetyl-CoA => alpha-Isopropylmalate. alpha-Isopropylmalate + CoA <=> Acetyl-CoA + 3-Methyl-2-oxobutanoic acid + H2O (R01213, EC 2.3.3.13). Catalysed by 2-isopropylmalate synthase: leuA (PLES_11821).
Step 2: alpha-Isopropylmalate <=> (2R,3S)-3-Isopropylmalate. alpha-Isopropylmalate <=> 2-Isopropylmaleate + H2O (R03968, EC 4.2.1.33). Catalysed by 3-isopropylmalate/(R)-2-methylmalate dehydratase large subunit: leuC (PLES_19381); 3-isopropylmalate/(R)-2-methylmalate dehydratase small subunit: leuD (PLES_19391). Then: (2R,3S)-3-Isopropylmalate <=> 2-Isopropylmaleate + H2O (R04001, EC 4.2.1.33). Catalysed by 3-isopropylmalate/(R)-2-methylmalate dehydratase large subunit: leuC; 3-isopropylmalate/(R)-2-methylmalate dehydratase small subunit: leuD.
Step 3: (2R,3S)-3-Isopropylmalate => 4-Methyl-2-oxopentanoate. (2R,3S)-3-Isopropylmalate + NAD+ <=> (2S)-2-Isopropyl-3-oxosuccinate + NADH + H+ (R04426, EC 1.1.1.85). Catalysed by 3-isopropylmalate dehydrogenase: leuB (PLES_19411). Then: 4-Methyl-2-oxopentanoate + CO2 <=> (2S)-2-Isopropyl-3-oxosuccinate (R01652). Non-enzymatic.

Reaction sequence 3 (genes listed for only part of it)
Step 1: Pyruvate => (R)-2-Methylmalate. Reaction R07399. No gene is listed for this step.
Step 2: (R)-2-Methylmalate => 2-Methylmaleate. (R)-2-Methylmalate <=> 2-Methylmaleate + H2O (R03896, EC 4.2.1.35). Catalysed by 3-isopropylmalate/(R)-2-methylmalate dehydratase large subunit: leuC; 3-isopropylmalate/(R)-2-methylmalate dehydratase small subunit: leuD.
Step 3: 2-Methylmaleate => D-erythro-3-Methylmalate. 2-Methylmaleate + H2O <=> D-erythro-3-Methylmalate (R03898, EC 4.2.1.35). Catalysed by 3-isopropylmalate/(R)-2-methylmalate dehydratase large subunit: leuC; 3-isopropylmalate/(R)-2-methylmalate dehydratase small subunit: leuD.
Step 4: D-erythro-3-Methylmalate => 2-Oxobutanoate. 2-Oxobutanoate + CO2 + NADH + H+ <=> D-erythro-3-Methylmalate + NAD+ (R00994, EC 1.1.1.85). Catalysed by 3-isopropylmalate dehydrogenase: leuB.

Further reactions
- L-Threonine => 2-Oxobutanoate. L-Threonine <=> 2-Oxobutanoate + Ammonia (R00996, EC 4.3.1.19). Catalysed by threonine dehydratase: ilvA1 (PLES_03281), ilvA2 (PLES_38551), PLES_44671.
- 3-Methyl-2-oxobutanoic acid <=> L-Valine. L-Valine + Pyruvate <=> 3-Methyl-2-oxobutanoic acid + L-Alanine (R01215, EC 2.6.1.66). Catalysed by alanine-synthesizing transaminase: PLES_22371.
- 3-Methyl-2-oxobutanoic acid => L-Valine. L-Valine + H2O + NAD+ <=> 3-Methyl-2-oxobutanoic acid + Ammonia + NADH + H+ (R01434, EC 1.4.1.9). Catalysed by leucine dehydrogenase: ldh (PLES_16421).
- (S)-3-Methyl-2-oxopentanoic acid => L-Isoleucine. L-Isoleucine + NAD+ + H2O <=> (S)-3-Methyl-2-oxopentanoic acid + Ammonia + NADH + H+ (R02196, EC 1.4.1.9). Catalysed by leucine dehydrogenase: ldh.
- L-Leucine <=> 4-Methyl-2-oxopentanoate. L-Leucine + H2O + NAD+ <=> 4-Methyl-2-oxopentanoate + Ammonia + NADH + H+ (R01088, EC 1.4.1.9). Catalysed by leucine dehydrogenase: ldh.
- L-Leucine <=> 4-Methyl-2-oxopentanoate. L-Leucine + 2-Oxoglutarate <=> 4-Methyl-2-oxopentanoate + L-Glutamate (R01090, EC 2.6.1.42). Catalysed by branched-chain amino acid aminotransferase: ilvE.

Compounds on the reference map, across all species
Pyruvate; Acetyl-CoA; 2-Oxobutanoate; L-Leucine; 3-Methyl-2-oxobutanoic acid; L-Valine; L-Threonine; 4-Methyl-2-oxopentanoate; L-Isoleucine; (S)-3-Methyl-2-oxopentanoic acid; 2-Methylmaleate; alpha-Isopropylmalate; (R)-2-Methylmalate; 2-Isopropylmaleate; 3-Hydroxy-3-methyl-2-oxobutanoic acid; (2S)-2-Isopropyl-3-oxosuccinate; (R)-2,3-Dihydroxy-3-methylbutanoate; (2R,3S)-3-Isopropylmalate; (S)-2-Aceto-2-hydroxybutanoate; (R)-2,3-Dihydroxy-3-methylpentanoate; (S)-2-Acetolactate; D-erythro-3-Methylmalate; (R)-3-Hydroxy-3-methyl-2-oxopentanoate

Name of this pathway: Valine, leucine and isoleucine biosynthesis - Pseudomonas aeruginosa LESB58
KEGG pathway pag00290
Class: Metabolism > Amino acid metabolism

Modules complete in this genome
- Valine/isoleucine biosynthesis, pyruvate => valine / 2-oxobutanoate => isoleucine (M00019)
- Isoleucine biosynthesis, threonine => 2-oxobutanoate => isoleucine (M00570)
- Leucine biosynthesis, 2-oxoisovalerate => 2-oxoisocaproate (M00432)

Related pathways
- Glycine, serine and threonine metabolism; Valine, leucine and isoleucine degradation; Pyruvate metabolism
